One subsystem of AGORA 1.03 Fusobacterium periodonticum 1_1_41FAA, a genome-scale metabolic model of Fusobacterium periodonticum 1_1_41FAA: 4 reactions and 5 genes.

reaction | equation | compartment | EC | gene rule | PMID
S Propane 1 2 diol dehydratase | (S)-propane-1,2-diol -> Water + Propanal | cytosol | - | 469621.3.peg.2000 and 469621.3.peg.2002 | -
2-Oxobutanoate formate lyase | 2-Oxobutanoate + Coenzyme A -> Formate + Propanoyl-CoA | cytosol | 2.3.1, 2.3.1.54 | 469621.3.peg.1022 | -
Phosphate acetyltransferase | hydrogenphosphate + Propanoyl-CoA -> Coenzyme A + Propanoyl phosphate | cytosol | 2.3.1.222, 2.3.1.8 | 469621.3.peg.705 | -
Propionate kinase | ADP + Propanoyl phosphate <-> ATP + propionate | cytosol | 2.7.2.15 | 469621.3.peg.707 | -

Genes: 469621.3.peg.2000, 469621.3.peg.2002, 469621.3.peg.1022, 469621.3.peg.707, 469621.3.peg.705

Subsystem: Propanoate metabolism